SRR9220043.asm1 (Gibbons-Lab/2021_microbiome_course_data): Inositol phosphate metabolism
Organism: an organism or community that the file does not name
3 reactions and 2 genes.
The model file names no subsystems; reactions are grouped by the subsystem or pathway that their identifiers have in BiGG, VMH, KEGG or MetaCyc, so a group may be only a fragment of its pathway.

1. Myo Inositol 1 phosphate synthase, EC 5.5.1.4
   D-Glucose 6-phosphate -> 1D-myo-Inositol 1-phosphate  (cytosol)
   Genes: k141_21_91

2. 1D-myo-inositol-3-phosphate lyase (isomerizing), EC 5.5.1.4
   D-Glucose 6-phosphate <-> 1D-myo-Inositol 3-phosphate  (cytosol)
   Genes: k141_21_91

3. 1D-myo-Inositol 3-phosphate phosphohydrolase, EC 3.1.3.25
   H2O + 1D-myo-Inositol 3-phosphate -> Myo-Inositol + Phosphate  (cytosol)
   Genes: k141_14_235

Genes: k141_21_91, k141_14_235